Glycine, serine and threonine metabolism in an organism or community that the file does not name
Subsystem of lane122s000519_bin.1.s (franciscozorrilla/soil_auxo), a genome-scale metabolic model of an organism or community that the file does not name. It holds 3 reactions and 5 genes.
The model file names no subsystems; reactions are grouped by the subsystem or pathway that their identifiers have in BiGG, VMH, KEGG or MetaCyc, so a group may be only a fragment of its pathway.

- Betaine aldehyde + H2O + Nicotinamide adenine dinucleotide => Glycine betaine + 2 H+ + Nicotinamide adenine dinucleotide - reduced in the cytosol. Betaine-aldehyde dehydrogenase (EC 1.2.1.8), encoded by NODE_7_length_127977_cov_12_291196_27.
- Glycine + H+ + Lipoylprotein S2X => S Aminomethyldihydrolipoylprotein CH6NS2X + CO2 in the cytosol. Glycine-cleavage complex (EC 1.4.4.2), encoded by NODE_4_length_158878_cov_9_712313_152.
- 2-Oxobutanoate + Coenzyme A + Nicotinamide adenine dinucleotide => CO2 + Nicotinamide adenine dinucleotide - reduced + Propanoyl-CoA in the cytosol. 2-Oxobutanoate dehydrogenase, cytosolic, encoded by NODE_3_length_159787_cov_11_212385_5 and NODE_3_length_159787_cov_11_212385_6 and NODE_3_length_159787_cov_11_212385_7.